Escherichia_29 (cgj-tang/MAMBO_MCMC_run): Glyoxylate and dicarboxylate metabolism
Organism: Escherichia coli MS 115-1
18 reactions and 30 genes.
The model file names no subsystems; reactions are grouped by the subsystem or pathway that their identifiers have in BiGG, VMH, KEGG or MetaCyc, so a group may be only a fragment of its pathway.

1. (3R)-3-Hydroxybutanoyl-CoA hydro-lyase (rxn02168_c0), EC 4.2.1.55
   (R)-3-Hydroxybutanoyl-CoA ⇌ H2O + Crotonyl-CoA  (cytosol_0)
   Genes: fig|749537.3.peg.2015

2. Glycerate NAD oxidoreductase (rxn01280_c0), EC 1.1.1.60
   NAD + Glycerate ⇌ NADH + H+ + Tartronate semialdehyde  (cytosol_0)
   Genes: ((fig|749537.3.peg.506) or (fig|749537.3.peg.2751)) or ((fig|749537.3.peg.506) or (fig|749537.3.peg.2751))

3. hydroxypyruvate aldose ketose isomerase (rxn01015_c0), EC 5.3.1.22
   Hydroxypyruvate ⇌ Tartronate semialdehyde  (cytosol_0)
   Genes: (fig|749537.3.peg.2806) or (fig|749537.3.peg.2750)

4. Glycerate NADP oxidoreductase (rxn01281_c0), EC 1.1.1.60
   NADP + Glycerate ⇌ NADPH + H+ + Tartronate semialdehyde  (cytosol_0)
   Genes: ((fig|749537.3.peg.2751) or (fig|749537.3.peg.506)) or ((fig|749537.3.peg.2751) or (fig|749537.3.peg.506))

5. isocitrate glyoxylate lyase succinate forming (rxn00336_c0), EC 4.1.3.1
   Isocitrate ⇌ Succinate + Glyoxalate  (cytosol_0)
   Genes: fig|749537.3.peg.553

6. glyoxylate carboxy lyase dimerizing tartronate semialdehyde forming (rxn00010_c0), EC 4.1.1.47
   2 Glyoxalate + H+ → CO2 + Tartronate semialdehyde  (cytosol_0)
   Genes: (fig|749537.3.peg.3426) or (fig|749537.3.peg.2749)

7. 4 hydroxy 2 oxoglutarate glyoxylate lyase pyruvate forming (rxn00328_c0), EC 4.1.3.16, 4.1.3.42
   4-Hydroxy-2-oxoglutarate ⇌ Pyruvate + Glyoxalate  (cytosol_0)
   Genes: ((fig|749537.3.peg.1328) and (fig|749537.3.peg.1328)) or (fig|749537.3.peg.1328)

8. 2 oxoglutarate glyoxylate succinaldehydetransferase decarboxylating (rxn00332_c0), EC 2.2.1.5
   CO2 + 2-Hydroxy-3-oxoadipate ⇌ 2-Oxoglutarate + Glyoxalate + H+  (cytosol_0)
   Genes: fig|749537.3.peg.2237

9. R tartrate hydro lyase oxaloacetate forming (rxn00245_c0), EC 4.2.1.32
   Tartrate → H2O + Oxaloacetate  (cytosol_0)
   Genes: (fig|749537.3.peg.1169) or (fig|749537.3.peg.1170)

10. rxn03440 (rxn03440_c0), EC 4.2.1.148
   L-erythro-3-Methylmalyl-CoA ⇌ H2O + Mesaconyl-CoA  (cytosol_0)
   Genes: (fig|749537.3.peg.3361) or (fig|749537.3.peg.2159)

11. hydrogen-peroxide:hydrogen-peroxide oxidoreductase (rxn00006_c0), EC 1.11.1.21, 1.11.1.6
   2 H2O2 → 2 H2O + O2  (cytosol_0)
   Genes: ((fig|749537.3.peg.1461) or (fig|749537.3.peg.820)) or ((fig|749537.3.peg.1461) or (fig|749537.3.peg.820))

12. 10-Formyltetrahydrofolate amidohydrolase (rxn00691_c0), EC 3.5.1.10
   H2O + 10-Formyltetrahydrofolate → Formate + H+ + Tetrahydrofolate  (cytosol_0)
   Genes: fig|749537.3.peg.2777

13. Formate:NAD+ oxidoreductase (rxn00371_c0), EC 1.17.1.9, 1.2.1.2
   NAD + Formate → NADH + CO2  (cytosol_0)
   Genes: (fig|749537.3.peg.787) or (fig|749537.3.peg.785) or (fig|749537.3.peg.786) or (fig|749537.3.peg.1677) or (fig|749537.3.peg.2698) or (fig|749537.3.peg.2696) or (fig|749537.3.peg.2697) or (fig|749537.3.peg.2700)

14. glycine synthase (rxn00908_c0), EC 1.4.4.2, 1.8.1.4, 2.1.2.10
   NAD + Glycine + Tetrahydrofolate ⇌ NADH + CO2 + NH3 + 5-10-Methylenetetrahydrofolate  (cytosol_0)
   Genes: fig|749537.3.peg.4804

15. 2-Phosphoglycolate phosphohydrolase (rxn00980_c0), EC 3.1.3.18
   H2O + 2-Phosphoglycolate → Phosphate + Glycolate  (cytosol_0)
   Genes: fig|749537.3.peg.2930

16. Glycolate oxygen 2 oxidoreductase (rxn00333_c0), EC 1.1.3.15
   O2 + Glycolate → H2O2 + Glyoxalate  (cytosol_0)
   Genes: (fig|749537.3.peg.743) and unknown gene

17. 1 2 Ethanediol NAD oxidoreductase (rxn01305_c0), EC 1.1.1.77
   NAD + 1,2-Ethanediol ⇌ NADH + H+ + Glycolaldehyde  (cytosol_0)
   Genes: fig|749537.3.peg.3805

18. glycolaldehyde:NAD+ oxidoreductase (rxn00979_c0), EC 1.2.1.21
   H2O + NAD + Glycolaldehyde → NADH + 2 H+ + Glycolate  (cytosol_0)
   Genes: fig|749537.3.peg.132